Exchange and demand reactions in Blautia sp. CAG:237
Subsystem of 1262755.0 (lanl/friendlyNets), a genome-scale metabolic model of Blautia sp. CAG:237. It holds 80 reactions.

Boundary reactions, extracellular space, both ways: H+; Nitrite; Urea; Galactose; L-methionine R-oxide; Pb; Xylose; Salicin; L-Proline; Na+; Cd2+; Cbl; GLUM; D-Fructose; L-Glutamate; Cu2+; L-Leucine; D-Mannitol; Cys-Gly; GLCN; NH3; Ni2+; Maltose; K+; Phosphate; L-Methionine; Zn2+; Sucrose; Dulcose; Spermidine; D-Methionine; L-Aspartate; N-Acetyl-D-glucosamine; L-Alanine; Gly-Cys; Ursin; Putrescine; XAN; Allantoin; Riboflavin; L-Arabinose; Sorbitol; Heme; D-Alanine; Cytosine; Molybdate; D-Mannose; Thiamin; Fe2+; Thyminose; Sulfate; Co2+; L-Methionine S-oxide; Hg2+; D-Glucose; TRHL; D-Ribose; Mg; H2S2O3; L-Isoleucine; BIOT; Vitamin B12; Uracil; L-Glutamine; L-Valine; Calomide; Ala-Ala; H2O; fe3; O2; CO2.

Boundary reactions, cytosol, leaves the system: S-Adenosyl-4-methylthio-2-oxobutanoate; Biomass; glycogen(n-1).

Boundary reactions, extracellular space, enters the system: Mn2+; Ciliatine; GSH; Ca2+; Cl-; 1,2-Diacyl-sn-glycerol dioctadecanoyl.